Phosphatidylcholine Biosynthesis PC(20:1(11Z)/18:2(9Z,12Z)) (SMP0014600, PW015471)

Organism: Homo sapiens
Category: Metabolic

Summary:
Phosphatidylcholines (PC) are a class of phospholipids that incorporate a phosphocholine headgroup into a diacylglycerol backbone. They are the most abundant phospholipid in eukaryotic cell membranes and has both structural and signalling roles. In eukaryotes, there exist two phosphatidylcholine biosynthesis pathways: the Kennedy pathway and the methylation pathway. The Kennedy pathway begins with the direct phosphorylation of free choline into phosphocholine followed by conversion into CDP-choline and subsequently phosphatidylcholine. It is the major synthesis route in animals. The methylation pathway involves the 3 successive methylations of phosphatidylethanolamine to form phosphatidylcholine. The first reaction of the Kennedy pathway involves the cytosol-localized enzyme choline/ethanolamine kinase catalyzing the conversion of choline into phosphocholine. Second, choline-phosphate cytidylyltransferase, localized to the endoplasmic reticulum membrane, catalyzes the conversion of phosphocholine to CDP-choline. Last, choline/ethanolaminephosphotransferase catalyzes phosphatidylcholine biosynthesis from CDP-choline. It requires either magnesium or manganese ions as cofactors. A parallel Kennedy pathway forms phosphatidylethanolamine from ethanolamine - the only difference being a different enzyme, ethanolamine-phosphate cytidylyltransferase, catalyzing the second step. Phosphatidylethanolamine is also synthesized from phosphatidylserine in the mitochondrial membrane by phosphatidylserine decarboxylase. Phosphatidylethanolamine funnels into the methylation pathway in which phosphatidylethanolamine N-methyltransferase (PEMT) then catalyzes three sequential N-methylation steps to convert phosphatidylethanolamine to phosphatidylcholine. PEMT uses S-adenosyl-L-methionine as a methyl donor.

Reactions:
1. Ethanolamine + Adenosine triphosphate => Adenosine diphosphate + Hydrogen Ion + O-Phosphoethanolamine; catalysed by Choline kinase alpha (CHKA); EC 2.7.1.82
2. Cytidine triphosphate + O-Phosphoethanolamine => CDP-Ethanolamine + Pyrophosphate; catalysed by Ethanolamine-phosphate cytidylyltransferase (PCYT2); EC 2.7.7.14
3. CDP-Ethanolamine + DG(20:1(11Z)/18:2(9Z,12Z)/0:0) => Cytidine monophosphate + PE(20:1(11Z)/18:2(9Z,12Z)); catalysed by Choline/ethanolaminephosphotransferase 1 (CEPT1)
4. PE(20:1(11Z)/18:2(9Z,12Z)) + S-Adenosylmethionine => S-Adenosylhomocysteine + PE-NMe(20:1(11Z)/18:2(9Z,12Z)); catalysed by Phosphatidylethanolamine N-methyltransferase (PEMT)
5. S-Adenosylmethionine + PE-NMe(20:1(11Z)/18:2(9Z,12Z)) => S-Adenosylhomocysteine + PE-NMe2(20:1(11Z)/18:2(9Z,12Z)); catalysed by Phosphatidylethanolamine N-methyltransferase (PEMT); EC 2.1.1.71
6. PE-NMe2(20:1(11Z)/18:2(9Z,12Z)) + S-Adenosylmethionine => S-Adenosylhomocysteine + PC(20:1(11Z)/18:2(9Z,12Z)); catalysed by Phosphatidylethanolamine N-methyltransferase (PEMT); EC 2.1.1.71
7. Choline + Adenosine triphosphate => Adenosine diphosphate + Phosphorylcholine; catalysed by Choline kinase alpha (CHKA)
8. Cytidine triphosphate + Phosphorylcholine => CDP-Choline + Pyrophosphate; catalysed by Choline-phosphate cytidylyltransferase A (PCYT1A); EC 2.7.7.15
9. DG(20:1(11Z)/18:2(9Z,12Z)/0:0) + CDP-Choline => Cytidine monophosphate + PC(20:1(11Z)/18:2(9Z,12Z)) + Hydrogen Ion; catalysed by Choline/ethanolaminephosphotransferase 1 (CEPT1)
10. PS(20:1(11Z)/18:2(9Z,12Z)) => Carbon dioxide + PE(20:1(11Z)/18:2(9Z,12Z)); catalysed by Phosphatidylserine decarboxylase proenzyme (PISD)

Proteins:
Phosphatidylethanolamine N-methyltransferase (PEMT, Q9UBM1); Phosphatidylserine decarboxylase proenzyme (PISD, Q9UG56); Ethanolamine-phosphate cytidylyltransferase (PCYT2, Q99447); Choline/ethanolaminephosphotransferase 1 (CEPT1, Q9Y6K0); Choline kinase alpha (CHKA, P35790); Choline-phosphate cytidylyltransferase A (PCYT1A, P49585)

Metabolites:
Adenosine diphosphate; Adenosine triphosphate; CDP-Choline; CDP-Ethanolamine; Carbon dioxide; Choline; Cytidine monophosphate; Cytidine triphosphate; DG(20:1(11Z)/18:2(9Z,12Z)/0:0); Ethanolamine; Hydrogen Ion; O-Phosphoethanolamine; PC(20:1(11Z)/18:2(9Z,12Z)); PE(20:1(11Z)/18:2(9Z,12Z)); PE-NMe(20:1(11Z)/18:2(9Z,12Z)); PE-NMe2(20:1(11Z)/18:2(9Z,12Z)); PS(20:1(11Z)/18:2(9Z,12Z)); Phosphorylcholine; Pyrophosphate; S-Adenosylhomocysteine; S-Adenosylmethionine

References:
PMID 19915674, PMID 22791820, PMID 10893425, PMID 24387990, PMID 24387991, PMID 7918629, PMID 9083101, PMID 14702039